A KEGG organism pathway
Organism: Enterobacteriaceae endosymbiont of Macroplea mutica (Prokaryotes > Bacteria > Enterobacteria > unclassified Enterobacteriaceae)
Projected from a reference pathway through KEGG orthologs, so not all of it need apply to this organism.
Only part of this genome's gene assignments is listed here.

[Reaction sequence 1 (genes listed for only part of it)]
1. beta-D-Glucose 6-phosphate => D-Glucono-1,5-lactone 6-phosphate. Reaction R02736 or R10907.
2. D-Glucono-1,5-lactone 6-phosphate => 6-Phospho-D-gluconate. Reaction R02035.
3. 6-Phospho-D-gluconate => D-Ribulose 5-phosphate. Reaction R01528 or R10221.
4. D-Ribulose 5-phosphate <=> D-Xylulose 5-phosphate (R01529, EC 5.1.3.1). Catalysed by ribulose-phosphate 3-epimerase: rpe (GJT87_01745).
5. From the product of step 3: D-Ribulose 5-phosphate <=> D-Ribose 5-phosphate. D-Ribose 5-phosphate <=> D-Ribulose 5-phosphate (R01056, EC 5.3.1.6). Catalysed by ribose 5-phosphate isomerase A: rpiA (GJT87_00995).
6. D-Ribose 5-phosphate + D-Xylulose 5-phosphate <=> Sedoheptulose 7-phosphate + D-Glyceraldehyde 3-phosphate. Sedoheptulose 7-phosphate + D-Glyceraldehyde 3-phosphate <=> D-Ribose 5-phosphate + D-Xylulose 5-phosphate (R01641, EC 2.2.1.1). Catalysed by transketolase: tkt (GJT87_00680).
7. Sedoheptulose 7-phosphate + D-Glyceraldehyde 3-phosphate <=> D-Erythrose 4-phosphate + D-Fructose 6-phosphate. Reaction R08575.
8. D-Erythrose 4-phosphate + D-Xylulose 5-phosphate <=> D-Fructose 6-phosphate + D-Glyceraldehyde 3-phosphate. D-Fructose 6-phosphate + D-Glyceraldehyde 3-phosphate <=> D-Erythrose 4-phosphate + D-Xylulose 5-phosphate (R01067, EC 2.2.1.1). Catalysed by transketolase: tkt.
9. D-Fructose 6-phosphate <=> alpha-D-Glucose 6-phosphate. alpha-D-Glucose 6-phosphate <=> D-Fructose 6-phosphate (R13199, EC 5.3.1.9). Catalysed by glucose-6-phosphate isomerase: GJT87_01545.
10. alpha-D-Glucose 6-phosphate <=> beta-D-Glucose 6-phosphate (R02739, EC 5.3.1.9). Catalysed by glucose-6-phosphate isomerase: GJT87_01545.

[Reaction sequence 2 (genes listed for only part of it)]
1. D-Ribulose 5-phosphate + Formaldehyde <=> D-arabino-Hex-3-ulose 6-phosphate. Reaction R05338.
2. D-arabino-Hex-3-ulose 6-phosphate <=> D-Fructose 6-phosphate. Reaction R05339.
3. D-Fructose 6-phosphate => D-Fructose 1,6-bisphosphate. ATP + D-Fructose 6-phosphate <=> ADP + D-Fructose 1,6-bisphosphate (R00756, EC 2.7.1.11). Catalysed by 6-phosphofructokinase 1: pfkA (GJT87_00285).
4. D-Fructose 1,6-bisphosphate <=> D-Glyceraldehyde 3-phosphate. D-Fructose 1,6-bisphosphate <=> Glycerone phosphate + D-Glyceraldehyde 3-phosphate (R01068, EC 4.1.2.13). Catalysed by fructose-bisphosphate aldolase, class II: fbaA (GJT87_00670).

[Further reactions]
- D-Ribose 5-phosphate <=> 5-Phospho-alpha-D-ribose 1-diphosphate. ATP + D-Ribose 5-phosphate <=> AMP + 5-Phospho-alpha-D-ribose 1-diphosphate (R01049, EC 2.7.6.1). Catalysed by ribose-phosphate pyrophosphokinase: prs (GJT87_00510).
- alpha-D-Glucose 6-phosphate <=> beta-D-Fructose 6-phosphate (R02740, EC 5.3.1.9). Catalysed by glucose-6-phosphate isomerase: GJT87_01545.

This pathway is Pentose phosphate pathway - Enterobacteriaceae endosymbiont of Macroplea mutica.
KEGG pathway eem00030
Class: Metabolism > Carbohydrate metabolism

[Modules complete in this genome]
- PRPP biosynthesis, ribose-5P => PRPP (M00005)
